Biosynthesis of vancomycin group antibiotics in Methanosphaera stadtmanae (strain ATCC 43021 / DSM 3091 / JCM 11832 / MCB-3)
Subsystem of Path2Models BMID000000141268, a genome-scale metabolic model of Methanosphaera stadtmanae (strain ATCC 43021 / DSM 3091 / JCM 11832 / MCB-3). It holds 1 reaction and 2 genes.
The model assigns no subsystems; reactions are grouped by the KEGG pathway of their KEGG reaction, so a group may be only a fragment of its pathway. Arrows are two-way because the pipeline did not curate directions.

1. dTDPglucose 4,6-hydro-lyase (MNXR5009_i), EC 4.2.1.46
   H2O + dTDP-4-dehydro-6-deoxy-alpha-D-glucose <-> dTDP-alpha-D-glucose  (intracellular)
   Genes: rfbB or MetaCyc_GJEZ_1114_MONOMER